One subsystem of Path2Models BMID000000140853, a genome-scale metabolic model of Solibacter usitatus (strain Ellin6076): 29 reactions and 61 genes.
The model assigns no subsystems; reactions are grouped by the KEGG pathway of their KEGG reaction, so a group may be only a fragment of its pathway. Arrows are two-way because the pipeline did not curate directions.

1. alpha-D-Glucose 6-phosphate ketol-isomerase, EC 5.3.1.9
   beta-D-fructofuranose 6-phosphate(2-) ⇌ alpha-D-glucose 6-phosphate(2-)  (intracellular)
   Genes: Acid_1923 or MetaCyc_GHSK_1946_MONOMER

2. alpha-D-Glucose 1-phosphate 1,6-phosphomutase, EC 5.4.2.10, 5.4.2.2, 5.4.2.5, 5.4.2.6, 5.4.2.8
   alpha-D-glucose 6-phosphate(2-) ⇌ alpha-D-glucose 1-phosphate(2-)  (intracellular)
   Genes: Acid_2893 or Acid_3937 or Acid_6473 or MetaCyc_GHSK_2922_MONOMER or MetaCyc_GHSK_3970_MONOMER

3. UTP:alpha-D-glucose-1-phosphate uridylyltransferase, EC 2.7.7.9
   H(+) + diphosphate(3-) + UDP-D-glucose(2-) ⇌ H(+) + UTP (3-) + alpha-D-glucose 1-phosphate(2-)  (intracellular)
   Genes: Acid_1043 or Acid_6549 or Acid_7362 or MetaCyc_GHSK_6599_MONOMER or MetaCyc_GHSK_1054_MONOMER or MetaCyc_GHSK_7413_MONOMER

4. CTP:alpha-D-glucose-1-phosphate cytidylyltransferase, EC 2.7.7.33
   H(+) + diphosphate(3-) + CDP-D-glucose(2-) ⇌ H(+) + CTP(3-) + alpha-D-glucose 1-phosphate(2-)  (intracellular)
   Genes: Acid_2250 or MetaCyc_GHSK_2275_MONOMER

5. ATP:alpha-D-glucose-1-phosphate adenylyltransferase, EC 2.7.7.27
   H(+) + ATP + alpha-D-glucose 1-phosphate(2-) ⇌ diphosphate(3-) + ADP-D-glucose  (intracellular)
   Genes: Acid_1105 or Acid_4372 or MetaCyc_GHSK_1116_MONOMER or MetaCyc_GHSK_4408_MONOMER

6. ADP-glucose:1,4-alpha-D-glucan 4-alpha-D-glucosyltransferase, EC 2.4.1.21
   linear maltodextrin + ADP ⇌ ADP-D-glucose + linear maltodextrin  (intracellular)
   Genes: Acid_0307

7. 1,4-alpha-D-Glucan:1,4-alpha-D-glucan 6-alpha-D-(1,4-alpha-D-glucano)-transferase, EC 2.4.1.18
   linear maltodextrin ⇌ starch  (intracellular)
   Genes: Acid_7335

8. 1,4-alpha-D-Glucan:orthophosphate alpha-D-glucosyltransferase, EC 2.4.1.1
   linear maltodextrin + alpha-D-glucose 1-phosphate(2-) ⇌ starch + phosphate  (intracellular)
   Genes: Acid_0409

9. R09995
   alpha,alpha-trehalose ⇌ starch  (intracellular)
   Genes: Acid_0218 or Acid_0219 or Acid_0220 or Acid_2891

10. 1,4-alpha-D-Glucan:1,4-alpha-D-glucan 4-alpha-D-glycosyltransferase, EC 2.4.1.25
   maltose ⇌ D-glucopyranose + linear maltodextrin  (intracellular)
   Genes: Acid_2892 or Acid_5317 or Acid_3433 or Acid_7605

11. sucrose:phosphate alpha-D-glucosyltransferase, EC 2.4.1.7
   sucrose + phosphate ⇌ beta-D-fructofuranose + alpha-D-glucose 1-phosphate(2-)  (intracellular)
   Genes: Acid_2070 or MetaCyc_GHSK_2094_MONOMER

12. ATP:D-fructose 6-phosphotransferase, EC 2.7.1.1, 2.7.1.4
   H(+) + ADP + beta-D-fructofuranose 6-phosphate(2-) ⇌ beta-D-fructofuranose + ATP  (intracellular)
   Genes: Acid_2069

13. Sucrose 6-phosphate fructohydrolase, EC 3.2.1.26, 3.2.1.-
   H2O + Sucrose 6-phosphate ⇌ beta-D-fructofuranose + alpha-D-glucose 6-phosphate(2-)  (intracellular)
   Genes: Acid_2079

14. ATP:alpha-D-glucose 6-phosphotransferase, EC 2.7.1.1, 2.7.1.2
   H(+) + alpha-D-glucose 6-phosphate(2-) + ADP ⇌ ATP + alpha-D-glucose  (intracellular)
   Genes: Acid_0682 or Acid_0809 or Acid_2864

15. sucrose alpha-glucohydrolase, EC 3.2.1.20, 3.2.1.21, 3.2.1.22, 3.2.1.26, 3.2.1.48
   sucrose + H2O ⇌ beta-D-fructofuranose + alpha-D-glucose  (intracellular)
   Genes: Acid_3433 or Acid_7605 or Acid_2079

16. D-Glucoside glucohydrolase, EC 3.2.1.21
   H2O + D-glucoside ⇌ a primary alcohol + alpha-D-glucose  (intracellular)
   Genes: Acid_2660 or Acid_2679 or Acid_5006 or Acid_6936

17. beta-D-glucuronoside glucuronosohydrolase, EC 3.2.1.31
   acceptor beta-D-glucuronoside + H2O ⇌ D-glucopyranuronate + a primary alcohol  (intracellular)
   Genes: Acid_7301

18. maltose glucohydrolase, EC 3.2.1.20
   maltose + H2O ⇌ 2 alpha-D-glucose  (intracellular)
   Genes: Acid_3433 or Acid_7605 or Acid_2892 or Acid_5317

19. alpha-D-Glucose 6-phosphate phosphohydrolase, EC 3.1.3.9
   H2O + alpha-D-glucose 6-phosphate(2-) ⇌ phosphate + alpha-D-glucose  (intracellular)
   Genes: Acid_0682 or Acid_0809 or Acid_2864

20. UDPglucose:D-glucose-6-phosphate 1-alpha-D-glucosyltransferase, EC 2.4.1.15
   H(+) + UDP + alpha,alpha-trehalose 6-phosphate(2-) ⇌ alpha-D-glucose 6-phosphate(2-) + UDP-D-glucose(2-)  (intracellular)
   Genes: Acid_1156 or MetaCyc_GHSK_1167_MONOMER

21. UDP-glucose:NAD+ 6-oxidoreductase, EC 1.1.1.22
   H2O + UDP-D-glucose(2-) + 2 NAD(+) ⇌ 3 H(+) + 2 NADH(2-) + UDP-alpha-D-glucuronate(3-)  (intracellular)
   Genes: Acid_0622 or Acid_6697 or Acid_7497 or MetaCyc_GHSK_556_MONOMER or MetaCyc_GHSK_627_MONOMER or MetaCyc_GHSK_4633_MONOMER or MetaCyc_GHSK_6747_MONOMER or MetaCyc_GHSK_7548_MONOMER

22. Pectin pectylhydrolase, EC 3.1.1.11
   H2O + a pectin ⇌ methanol + Pectate  (intracellular)
   Genes: Acid_1249 or Acid_7771

23. Poly(1,4-alpha-D-galacturonate) galacturonohydrolase, EC 3.2.1.15, 3.2.1.67
   H2O + Pectate ⇌ alpha-D-galacturonate + Pectate  (intracellular)
   Genes: Acid_7770

24. Trehalose-6-phosphate phosphohydrolase, EC 3.1.3.12
   H2O + alpha,alpha-trehalose 6-phosphate(2-) ⇌ alpha,alpha-trehalose + phosphate  (intracellular)
   Genes: Acid_1155 or MetaCyc_GHSK_1166_MONOMER

25. beta-D-Glucose 1-phosphate 1,6-phosphomutase, EC 5.4.2.6
   beta-D-glucose 1-phosphate(2-) ⇌ beta-D-glucose 6-phosphate(2-)  (intracellular)

26. 1,4-beta-D-Glucan glucohydrolase, EC 3.2.1.21
   H2O + Cellulose ⇌ beta-D-glucose + Cellulose  (intracellular)
   Genes: Acid_2660 or Acid_2679 or Acid_5006 or Acid_6936

27. cellobiose glucohydrolase, EC 3.2.1.21
   H2O + cellobiose ⇌ 2 beta-D-glucose  (intracellular)
   Genes: Acid_2660 or Acid_2679 or Acid_5006 or Acid_6936

28. 1,4-(1,3;1,4)-beta-D-Glucan 4-glucanohydrolase, EC 3.2.1.4, 3.2.1.91
   H2O + Cellulose ⇌ cellobiose + Cellulose  (intracellular)
   Genes: Acid_2606 or Acid_4467

29. D-xylose xylohydrolase, EC 3.2.1.37
   H2O + 1,4-beta-D-Xylan ⇌ D-xylose + 1,4-beta-D-Xylan  (intracellular)
   Genes: Acid_3646 or Acid_5647

Genes: Acid_1923, MetaCyc_GHSK_1946_MONOMER, Acid_2893, Acid_3937, Acid_6473, MetaCyc_GHSK_2922_MONOMER, MetaCyc_GHSK_3970_MONOMER, Acid_0682, Acid_0809, Acid_2864, Acid_7770, Acid_7301, Acid_1043, Acid_6549, Acid_7362, MetaCyc_GHSK_6599_MONOMER, MetaCyc_GHSK_1054_MONOMER, MetaCyc_GHSK_7413_MONOMER, Acid_0622, Acid_6697, Acid_7497, MetaCyc_GHSK_556_MONOMER, MetaCyc_GHSK_627_MONOMER, MetaCyc_GHSK_4633_MONOMER, MetaCyc_GHSK_6747_MONOMER, MetaCyc_GHSK_7548_MONOMER, Acid_1249, Acid_7771, Acid_2069, Acid_2660, Acid_2679, Acid_5006, Acid_6936, Acid_3646, Acid_5647, Acid_2079, Acid_3433, Acid_7605, Acid_2606, Acid_4467, Acid_2250, MetaCyc_GHSK_2275_MONOMER, Acid_1156, MetaCyc_GHSK_1167_MONOMER, Acid_1105, Acid_4372, MetaCyc_GHSK_1116_MONOMER, MetaCyc_GHSK_4408_MONOMER, Acid_7335, Acid_1155, MetaCyc_GHSK_1166_MONOMER, Acid_2892, Acid_5317, Acid_0409, Acid_0307, Acid_2070, MetaCyc_GHSK_2094_MONOMER, Acid_0218, Acid_0219, Acid_0220, Acid_2891

Subsystem: Starch and sucrose metabolism